Selenocompound metabolism in an organism or community that the file does not name
Subsystem of 1496.3126.PATRIC.KEGGprot.bhi (csbl/cdifficile_diet_interactions), a genome-scale metabolic model of an organism or community that the file does not name. It holds 8 reactions and 27 genes.
The model file names no subsystems; reactions are grouped by the subsystem or pathway that their identifiers have in BiGG, VMH, KEGG or MetaCyc, so a group may be only a fragment of its pathway.
Identifiers like dvn:HQ394_03370 are KEGG genes, often of other species, which seem to stand in for this genome's matching genes.

- Selenate + ATP <-> PPi + Adenylylselenate in the cytosol. ATP:selenate adenylyltransferase (EC 2.7.7.4), encoded by dvn:HQ394_03370 or ebi:EbC_35320 or siw:GH266_22410 or age:AA314_06455 or cace:CACET_c13400 or azz:DEW08_13305.
- Selenocystathionine + H2O <-> Selenohomocysteine + NH3 + Pyruvate in the cytosol. Selenocystathionine L-homocysteine-lyase (deaminating) (EC 4.4.1.8), encoded by cdc:CD196_2575 or cdc:CD196_2817 or cdc:CD196_2537 or cdc:CD196_2330 or cdc:CD196_1806 or fpe:Ferpe_0257 or cdc:CD196_3217.
- 5-Methyltetrahydropteroyltri-L-glutamate + Selenohomocysteine <-> Tetrahydropteroyltri-L-glutamate + Selenomethionine in the cytosol. 5-methyltetrahydropteroyltri-L-glutamate:L-selenohomocysteine Se-methyltransferase (EC 2.1.1.13, 2.1.1.14), encoded by cdc:CD196_3388 or eel:EUBELI_01383.
- Selenomethionine + H2O <-> Methaneselenol + NH3 + 2-Oxobutyrate in the cytosol. Selenomethionine methanethiol-lyase (deaminating) (EC 4.4.1.1, 4.4.1.11), encoded by cdc:CD196_3369 or cbi:CLJ_B0032 or cdf:CD630_35770.
- Methylselenic acid + 2 NADPH + 3 H+ <-> 2 H2O + 2 NADP + Methaneselenol in the cytosol. methaneselenol:NADP+ oxidoreductase (EC 1.8.1.9), encoded by cdf:CD630_21170 or mcht:MCHIJ_41150 or chy:CHY_0560 or mkr:MKOR_10210 or cdf:CD630_23560 or pdc:CDIF630_01876.
- Selenite + 3 NADPH + 4 H+ <-> 3 H2O + 3 NADP + Selenide in the cytosol. Hydrogen selenide:NADP+ oxidoreductase (EC 1.8.1.-, 1.8.1.9), encoded by cdf:CD630_21170 or mcht:MCHIJ_41150 or chy:CHY_0560 or mkr:MKOR_10210 or cdf:CD630_23560 or pdc:CDIF630_01876.
- Selenide + H2O + ATP <-> Selenophosphate + Phosphate + AMP + H+ in the cytosol. Selenide,Water Dikinase (EC 2.7.9.3), encoded by cdc:CD196_2341.
- L-Seryl-tRNA(Sec) + Selenophosphate <-> L-Selenocysteinyl-tRNA(Sec) + Phosphate + 2 H+ in the cytosol. Selenocysteine synthase (EC 2.9.1.1), encoded by yfr:AW19_2793 or cdc:CD196_2340.

Genes: dvn:HQ394_03370, ebi:EbC_35320, siw:GH266_22410, age:AA314_06455, cace:CACET_c13400, azz:DEW08_13305, cdc:CD196_3369, cbi:CLJ_B0032, cdf:CD630_35770, cdc:CD196_2575, cdc:CD196_2817, cdc:CD196_2537, cdc:CD196_2330, cdc:CD196_1806, fpe:Ferpe_0257, cdc:CD196_3217, cdc:CD196_2341, cdc:CD196_3388, eel:EUBELI_01383, cdf:CD630_21170, mcht:MCHIJ_41150, chy:CHY_0560, mkr:MKOR_10210, cdf:CD630_23560, pdc:CDIF630_01876, yfr:AW19_2793, cdc:CD196_2340